One subsystem of Gut microbiome atlas model msp_1070, a genome-scale metabolic model of [Butyricicoccus] pullicaecorum (metagenomic species pangenome msp_1070): 9 reactions.
The model file names no subsystems; reactions are grouped by the subsystem or pathway that their identifiers have in BiGG, VMH, KEGG or MetaCyc, so a group may be only a fragment of its pathway.

reaction | equation | compartment | EC | gene rule | PMID
rxn00735 | NADH + CO2 + 2-Oxobutyrate <=> NAD + D-erythro-3-Methylmalate | cytosol | 1.1.1.85 | - | -
rxn02751 | H2O + Citraconate <=> D-erythro-3-Methylmalate | cytosol | - | - | -
3-Carboxy-3-hydroxy-4-methylpentanoate 3-methyl-2-oxobutanoate-lyase | H2O + Acetyl-CoA + 3-Methyl-2-oxobutanoate => CoA + H+ + 2-Isopropylmalate | cytosol | 2.3.3.13, 4.1.3.12 | - | -
2-Isopropylmalate hydro-lyase | 2-Isopropylmalate <=> H2O + 2-Isopropylmaleate | cytosol | 4.2.1.33 | - | -
3-Isopropylmalate hydro-lyase | 3-Isopropylmalate <=> H2O + 2-Isopropylmaleate | cytosol | 4.2.1.33 | - | -
(R)-2-Methylmalate hydro-lyase | D-Citramalate <=> H2O + Citraconate | cytosol | 4.2.1.35 | - | -
3-Isopropylmalate:NAD+ oxidoreductase | NAD + 3-Isopropylmalate <=> NADH + H+ + 2-isopropyl-3-oxosuccinate | cytosol | 1.1.1.85 | - | -
(R)-2,3-Dihydroxy-3-methylpentanoate hydro-lyase | 2,3-Dihydroxy-3-methylvalerate => H2O + 3MOP | cytosol | 4.2.1.9 | - | -
2-aceto-2-hydroxybutanoate synthase | Pyruvate + H+ + 2-Oxobutyrate => CO2 + 2-Aceto-2-hydroxybutanoate | cytosol | 4.1.3.18 | - | -

Subsystem: Valine, leucine and isoleucine biosynthesis